adenine and adenosine salvage II in an organism or community that the file does not name
Subsystem of filtered-Reactions.tbl (DriesClose/Validation-PaRMMoSaHN), a genome-scale metabolic model of an organism or community that the file does not name. It holds 4 reactions and 4 genes.

1. AMP:diphosphate phospho-D-ribosyltransferase, EC 2.4.2.7
   PRPP + Adenine → PPi + H+ + AMP  (cytosol)
   Genes: KDHFCO_00090 or KDHFCO_03220 or KDHFCO_05205

2. GMP:diphosphate 5-phospho-alpha-D-ribosyltransferase, EC 2.4.2.7
   PRPP + Guanine → PPi + H+ + GMP  (cytosol)
   Genes: KDHFCO_00090 or KDHFCO_03220 or KDHFCO_05205 or KDHFCO_07060

3. 1-(5'-Phosphoribosyl)-5-amino-4-imidazolecarboxamide:pyrophosphate phosphoribosyltransferase, EC 2.4.2.7
   PRPP + 5-Amino-4-imidazolecarboxyamide → PPi + H+ + AICAR  (cytosol)
   Genes: KDHFCO_03220

4. adenine phosphoribosyltransferase, EC 2.4.2.7
   PPi + H+ + AICAR ⇌ PRPP + C04051  (cytosol)
   Genes: KDHFCO_03220

Genes: KDHFCO_00090, KDHFCO_03220, KDHFCO_05205, KDHFCO_07060